Nitrogen cycle - Rhizobium sp. C104
KEGG pathway rhic01310
Organism: Rhizobium sp. C104 (Prokaryotes > Bacteria > Alphaproteobacteria > Rhizobium)
Projected from a reference pathway through KEGG orthologs, so not all of it need apply to this organism.
Only part of this genome's gene assignments is listed here.
Class: Pathway map

[Reactions]
- Nitrogen => Ammonia. 16 ATP + Nitrogen + 8 Reduced ferredoxin + 8 H+ + 16 H2O <=> 16 Orthophosphate + 16 ADP + 8 Oxidized ferredoxin + 2 Ammonia + Hydrogen (R05185, EC 1.18.6.1). Catalysed by nitrogenase molybdenum-iron protein alpha chain: nifD (MF410_32640); nitrogenase iron protein NifH: nifH (MF410_32635), nifH (MF410_33100).
- Nitrite => Ammonia. Ammonia + 3 NAD+ + 2 H2O <=> Nitrite + 3 NADH + 3 H+ (R00787, EC 1.7.1.4). Catalysed by nitrite reductase [NAD(P)H] large subunit: nirB (MF410_09625).
